SRR9206215.asm1 (Gibbons-Lab/2021_microbiome_course_data): Transport of unknown mechanism
Organism: an organism or community that the file does not name
6 reactions and 1 gene.
The model file names no subsystems; reactions are grouped by the subsystem or pathway that their identifiers have in BiGG, VMH, KEGG or MetaCyc, so a group may be only a fragment of its pathway.

1. Acetamide transport, extracellular
   Acetamide [extracellular space] => Acetamide [cytosol]

2. AM2Et
   2-Aminoethylphosphonate [extracellular space] => 2-Aminoethylphosphonate [cytosol]

3. Release of biotin across the basolatral membrane
   Biotin [cytosol] <=> Biotin [extracellular space]

4. HAMt
   Hydroxylamine [extracellular space] => Hydroxylamine [cytosol]

5. IBTOLt
   Isobutanol [cytosol] => Isobutanol [extracellular space]

6. Inorganic phosphate exchange, diffusion
   Phosphate [cytosol] => Phosphate [extracellular space]
   Genes: k141_42_178